One subsystem of SRR9275121.asm1 (Gibbons-Lab/2021_microbiome_course_data), a genome-scale metabolic model of an organism or community that the file does not name: 6 reactions and 3 genes.
The model file names no subsystems; reactions are grouped by the subsystem or pathway that their identifiers have in BiGG, VMH, KEGG or MetaCyc, so a group may be only a fragment of its pathway.

1. Iron transport from ferric dicitrate via ABC system  periplasm
   ATP [cytosol] + Fe(III)dicitrate [periplasm] + H2O [cytosol] -> ADP [cytosol] + Fe(III)dicitrate [cytosol] + H+ [cytosol] + Phosphate [cytosol]
   Genes: k141_33_31 or k141_47_3

2. Ferric dicitrate chelation
   2 Citrate + Iron (Fe3+) <-> Fe(III)dicitrate  (cytosol)
   Genes: none (spontaneous)

3. Ferrypioverdine  Pputida specific  Ton dependent transport
   Ferrypyoverdine P putida KT2440 specific [extracellular space] + H+ [periplasm] -> Ferrypyoverdine P putida KT2440 specific [periplasm] + H+ [cytosol]

4. Ferrypyoverdine  dissociation reduction  Pputida specific
   2 Ferrypyoverdine P putida KT2440 specific + Reduced pyrroloquinoline-quinone <-> 2 Fe2+ + 2 H+ + Pyrroloquinoline-quinone + 2 Pyoverdine P putida specific  (periplasm)

5. Pyoverdine export system
   ATP [cytosol] + H2O [cytosol] + Pyoverdine P putida specific [periplasm] -> ADP [cytosol] + H+ [cytosol] + Phosphate [cytosol] + Pyoverdine P putida specific [extracellular space]
   Genes: k141_33_167

6. Ferripyoverdine complex formation  P putida KT2440 specific
   Iron (Fe3+) + Pyoverdine P putida specific <-> Ferrypyoverdine P putida KT2440 specific  (extracellular space)
   Genes: none (spontaneous)

Subsystem: Iron uptake and metabolism